One subsystem of Path2Models BMID000000141624, a genome-scale metabolic model of Caldivirga maquilingensis (strain ATCC 700844 / DSM 13496 / JCM 10307 / IC-167): 4 reactions and 4 genes.
The model assigns no subsystems; reactions are grouped by the KEGG pathway of their KEGG reaction, so a group may be only a fragment of its pathway. Arrows are two-way because the pipeline did not curate directions.

1. L-ribulose-5-phosphate 3-epimerase, EC 5.-.-.-, 5.1.3.1, 5.1.3.22
   L-xylulose 5-phosphate(2-) <-> L-ribulose 5-phosphate(2-)  (intracellular)
   Genes: CMAQ_RS04840 or CMAQ_RS07700

2. 2,5-dioxopentanoate:NADP+ 5-oxidoreductase, EC 1.2.1.-, 1.2.1.26, 1.2.1.3
   H2O + NADP(+) + 2,5-dioxopentanoate <-> 2 H(+) + 2-oxoglutarate + NADPH  (intracellular)
   Genes: CMAQ_RS09145

3. D-Glucuronolactone:NAD+ oxidoreductase, EC 1.2.1.3
   3 H(+) + NADH(2-) + D-glucarate <-> D-glucurono-6,3-lactone + 2 H2O + NAD(+)  (intracellular)
   Genes: CMAQ_RS09145

4. galactarate hydro-lyase (5-dehydro-4-deoxy-D-glucarate-forming), EC 4.2.1.42
   H2O + 5-dehydro-4-deoxy-D-glucarate(2-) <-> D-galactarate  (intracellular)
   Genes: MetaCyc_GH9M_1164_MONOMER

Subsystem: Ascorbate and aldarate metabolism